SRR22360819_bin.12 (ParkinsonLab/Chicken_microbiome): methylerythritol phosphate pathway I
Organism: an organism or community that the file does not name
6 reactions and 3 genes.

1. 1-Deoxy-D-xylulose-5-phosphate pyruvate-lyase (carboxylating) (rxn03909_c0), EC 2.2.1.7, 4.1.3.37
   H+ + Pyruvate + Glyceraldehyde3-phosphate => CO2 + 1-deoxy-D-xylulose5-phosphate  (cytosol)
   Genes: k141_149608_6233_4539
   KEGG R05636; MetaNetX MNXR97831

2. 1-Deoxy-D-xylulose-5-phosphate isomeroreductase (rxn03958_c0), EC 1.1.1.267
   NADP + 2-C-methyl-D-erythritol4-phosphate <=> H+ + NADPH + 1-deoxy-D-xylulose5-phosphate  (cytosol)
   Genes: k141_59168_3340_4380
   KEGG R05688; MetaNetX MNXR97830

3. isopentenyl-diphosphate:NAD(P)+ oxidoreductase (rxn04113_c0), EC 1.17.7.4, 1.17.1.2
   H+ + NADPH + 1-Hydroxy-2-methyl-2-butenyl 4-diphosphate => H2O + NADP + Isopentenyldiphosphate  (cytosol)
   Genes: k141_121827_9489_10310

4. dimethyallyl diphosphate:NADP+ oxidoreductase (rxn04996_c0), EC 1.17.7.4, 1.17.1.2
   H+ + NADPH + 1-Hydroxy-2-methyl-2-butenyl 4-diphosphate => H2O + NADP + DMAPP  (cytosol)
   Genes: k141_121827_9489_10310

5. 1-hydroxy-2-methyl-2-(E)-butenyl 4-diphosphate reductase (dmpp) (rxn08352_c0), EC 1.17.7.4, 1.17.1.2
   H2O + NAD + DMAPP => H+ + NADH + 1-Hydroxy-2-methyl-2-butenyl 4-diphosphate  (cytosol)
   Genes: k141_121827_9489_10310

6. isopentenyl-diphosphate:NAD+ oxidoreductase (rxn08756_c0), EC 1.17.7.4, 1.17.1.2
   H+ + NADH + 1-Hydroxy-2-methyl-2-butenyl 4-diphosphate => H2O + NAD + Isopentenyldiphosphate  (cytosol)
   Genes: k141_121827_9489_10310